One subsystem of Generated by homology with MetaCyc database (JunGeng/Microbiota-D3), a genome-scale metabolic model of Odoribacter splanchnicus DSM 20712: 10 reactions and 11 genes.

reaction | equation | compartment | EC | gene rule | PMID
2,3-bisphosphoglycerate-dependent phosphoglycerate mutase | 2-phospho-D-glycerate <-> 3-phospho-D-glycerate | system | 5.4.2.11 | gpmA [WP_013611025.1] | -
2,3-bisphosphoglycerate-independent phosphoglycerate mutase;2,3-bisphosphoglycerate-dependent phosphoglycerate mutase;cofactor-independent phosphoglycerate mutase | 2-phospho-D-glycerate <-> 3-phospho-D-glycerate | system | 5.4.2.12 | gpmI [WP_013613499.1] | -
phosphoglycerate kinase;3-phosphoglycerate kinase | ATP + 3-phospho-D-glycerate <-> ADP + 3-phospho-D-glyceroyl-phosphate | system | 2.7.2.3 | CKW01_RS14410 [WP_013613002.1] | -
glyceraldehyde-3-phosphate dehydrogenase;NAD-dependent glyceraldehyde-3-phosphate dehydrogenase;NAD+-dependent glyceraldehyde-3-phosphate dehydrogenase;glyceraldehyde 3-phosphate dehydrogenase | D-glyceraldehyde 3-phosphate + NAD+ + phosphate <-> 3-phospho-D-glyceroyl-phosphate + NADH + H+ | system | 1.2.1.12 | gap [WP_013610408.1] or gap [WP_013610410.1] | -
enolase;phosphoglycerate enolase;phosphopyruvate hydratase | 2-phospho-D-glycerate <-> phosphoenolpyruvate + H2O | system | 4.2.1.11 | eno [WP_013612491.1] | -
pyruvate kinase | ADP + phosphoenolpyruvate + H+ -> ATP + pyruvate | system | 2.7.1.40 | pyk [WP_013612016.1] | -
fructose-1,6-bisphosphatase;fructose 1,6-bisphosphatase;fructose-1,6-biphosphate phosphatase | beta-D-fructose 1,6-bisphosphate + H2O -> beta-D-fructofuranose 6-phosphate + phosphate | system | 3.1.3.11 | fbp [WP_013612658.1] | -
6-phosphofructokinase;6-phosphofructose kinase | ATP + beta-D-fructofuranose 6-phosphate -> ADP + beta-D-fructose 1,6-bisphosphate + H+ | system | 2.7.1.11 | pfkA [WP_013610701.1] or CKW01_RS16525 [WP_013613396.1] | -
fructose-bisphosphate aldolase;fructose-1,6-bisphosphate aldolase;D-fructose-1,6-bisphosphate D-glyceraldehyde-3-phosphate-lyase (glycerone-phosphate-forming);fructose bisphosphate aldolase;D-fructose 1,6-bisphosphate aldolase | beta-D-fructose 1,6-bisphosphate <-> glycerone phosphate + D-glyceraldehyde 3-phosphate | system | 4.1.2.13 | CKW01_RS03510 [WP_013611026.1] | -
triose phosphate isomerase;D-glyceraldehyde-3-phosphate aldose-ketose-isomerase;triosephosphate isomerase;triose-phosphate isomerase | D-glyceraldehyde 3-phosphate <-> glycerone phosphate | system | 5.3.1.1 | tpiA [WP_013611407.1] | -

Subsystem: glycolysis II (from fructose 6-phosphate)